1_base (AuReMe/MeneVal): urea degradation I
Organism: an organism or community that the file does not name
3 reactions and 2 genes.

1. Urea carboxylase
   CO2 + ATP + H2O + urea => 2 H+ + ADP + phosphate + urea-1-carboxylate  (cytosol)
   Genes: c0791

2. RXN-20065
   urea-1-carboxylate + H2O => 2 carbamate + H+  (cytosol)
   Genes: (c0790) or (c0791)

3. cyanase
   carbamate + 2 H+ => CO2 + ammonium  (cytosol)